One subsystem of ecModel_batch (SysBioChalmers/EnzymeConstrained_humanModels), a genome-scale metabolic model of Homo sapiens: 125 reactions and 49 genes.

- glucosylceramide pool + H2O → pmet_HMR_0787 in the lysosome. (arm), encoded by GBA1 or SAPCD1.
- 7.9365e-06 prot_P04062 [extracellular] + pmet_HMR_0787 [lysosome] → ceramide pool [lysosome] + glucose [lysosome]. (No1), encoded by GBA1.
- pmet_HMR_0787 [lysosome] + 7.9365e-06 prot_Q5SSQ6 [extracellular] → ceramide pool [lysosome] + glucose [lysosome]. (No2), encoded by SAPCD1.
- dehydroepiandrosterone sulfate [cytosol] + H2O [cytosol] + 4.2867e-05 prot_P08842 [extracellular] → dehydroepiandrosterone [cytosol] + sulfate [cytosol]. (No1), encoded by STS.
- H2O + SM pool → pmet_HMR_0797 in the lysosome. (arm), encoded by SMPD2 or SMPD4 or SMPD1.
- 6.193e-07 prot_O60906 [extracellular] + pmet_HMR_0797 [lysosome] → ceramide pool [lysosome] + phosphocholine [lysosome]. (No1), encoded by SMPD2.
- 6.193e-07 prot_Q9NXE4 [extracellular] + pmet_HMR_0797 [lysosome] → ceramide pool [lysosome] + phosphocholine [lysosome]. (No2), encoded by SMPD4.
- 6.193e-07 prot_P17405 [extracellular] + pmet_HMR_0797 [lysosome] → ceramide pool [lysosome] + phosphocholine [lysosome]. (No3), encoded by SMPD1.
- globoside + H2O → pmet_HMR_0808 in the lysosome. (arm), encoded by HEXB or HEXD or HEXA.
- 2.0032e-07 prot_P07686 [extracellular] + pmet_HMR_0808 [lysosome] → globotriaosylceramide [lysosome] + N-acetylgalactosamine [lysosome]. (No1), encoded by HEXB.
- globotriaosylceramide + H2O → pmet_HMR_0804 in the lysosome. (arm), encoded by HEXB or HEXD or HEXA.
- 2.0032e-07 prot_P07686 [extracellular] + pmet_HMR_0804 [lysosome] → galactose [lysosome] + LacCer pool [lysosome]. (No1), encoded by HEXB.
- 2.0032e-07 prot_Q8WVB3 [extracellular] + pmet_HMR_0804 [lysosome] → galactose [lysosome] + LacCer pool [lysosome]. (No2), encoded by HEXD.
- 2.0032e-07 prot_P06865 [extracellular] + pmet_HMR_0804 [lysosome] → galactose [lysosome] + LacCer pool [lysosome]. (No3), encoded by HEXA.
- 2.0032e-07 prot_Q8WVB3 [extracellular] + pmet_HMR_0808 [lysosome] → globotriaosylceramide [lysosome] + N-acetylgalactosamine [lysosome]. (No2), encoded by HEXD.
- 2.0032e-07 prot_P06865 [extracellular] + pmet_HMR_0808 [lysosome] → globotriaosylceramide [lysosome] + N-acetylgalactosamine [lysosome]. (No3), encoded by HEXA.
- GM1 [lysosome] + H2O [lysosome] + 1.9069e-06 prot_P16278 [extracellular] → galactose [lysosome] + GM2 [lysosome]. (No1), encoded by GLB1.
- GM2 + GM2A → GM2A-GM2 in the lysosome. HMR 0835, encoded by GM2A.
- GM2A-GM2 + H2O → pmet_HMR_0836 in the lysosome. (arm), encoded by HEXB or HEXD or HEXA.
- 2.0032e-07 prot_P07686 [extracellular] + pmet_HMR_0836 [lysosome] → GM2A [lysosome] + GM3 [lysosome] + N-acetylgalactosamine [lysosome]. (No1), encoded by HEXB.
- GM3 + H2O → pmet_HMR_0826 in the lysosome. (arm), encoded by NEU3 or NEU4 or NEU1.
- 1.2077e-05 prot_Q9UQ49 [extracellular] + pmet_HMR_0826 [lysosome] → LacCer pool [lysosome] + N-acetylneuraminate [lysosome]. (No1), encoded by NEU3.
- 1.2077e-05 prot_Q8WWR8 [extracellular] + pmet_HMR_0826 [lysosome] → LacCer pool [lysosome] + N-acetylneuraminate [lysosome]. (No2), encoded by NEU4.
- 1.2077e-05 prot_Q99519 [extracellular] + pmet_HMR_0826 [lysosome] → LacCer pool [lysosome] + N-acetylneuraminate [lysosome]. (No3), encoded by NEU1.
- 2.0032e-07 prot_Q8WVB3 [extracellular] + pmet_HMR_0836 [lysosome] → GM2A [lysosome] + GM3 [lysosome] + N-acetylgalactosamine [lysosome]. (No2), encoded by HEXD.
- 2.0032e-07 prot_P06865 [extracellular] + pmet_HMR_0836 [lysosome] → GM2A [lysosome] + GM3 [lysosome] + N-acetylgalactosamine [lysosome]. (No3), encoded by HEXA.
- ceramide pool [Golgi apparatus] + UDP-galactose [Golgi apparatus] + 0.015246 prot_Q16880 [extracellular] → D-galactosyl-N-acylsphingosine [Golgi apparatus] + UDP [Golgi apparatus]. (No1), encoded by UGT8.
- D-galactosyl-N-acylsphingosine + UDP-galactose → pmet_HMR_0925 in the Golgi apparatus. (arm), encoded by GLT8D1 or B4GALT7 or PIGV or PIGB or POMGNT1 or B4GALT1 or UGGT2 or B4GALT2 or B4GALT6 or PIGZ or B4GALT4 or STT3A or UGGT1 or B4GALNT3 or PIGM or OGT or B4GALT5 or B4GALT3 or B3GALNT2 or POGLUT1 or STT3B or B3GNT2 or POFUT3 or QTGAL or B3GNT8 or B3GNT3 or B4GALNT4 or B3GLCT or POFUT4 or B3GNT9.
- 5.4616e-08 prot_Q68CQ7 [extracellular] + pmet_HMR_0925 [Golgi apparatus] → digalactosylceramide [Golgi apparatus] + UDP [Golgi apparatus]. (No1), encoded by GLT8D1.
- 5.4616e-08 prot_Q9UBV7 [extracellular] + pmet_HMR_0925 [Golgi apparatus] → digalactosylceramide [Golgi apparatus] + UDP [Golgi apparatus]. (No2), encoded by B4GALT7.
- 5.4616e-08 prot_Q9NUD9 [extracellular] + pmet_HMR_0925 [Golgi apparatus] → digalactosylceramide [Golgi apparatus] + UDP [Golgi apparatus]. (No3), encoded by PIGV.
- 5.4616e-08 prot_Q92521 [extracellular] + pmet_HMR_0925 [Golgi apparatus] → digalactosylceramide [Golgi apparatus] + UDP [Golgi apparatus]. (No4), encoded by PIGB.
- 5.4616e-08 prot_Q8WZA1 [extracellular] + pmet_HMR_0925 [Golgi apparatus] → digalactosylceramide [Golgi apparatus] + UDP [Golgi apparatus]. (No5), encoded by POMGNT1.
- 5.4616e-08 prot_P15291 [extracellular] + pmet_HMR_0925 [Golgi apparatus] → digalactosylceramide [Golgi apparatus] + UDP [Golgi apparatus]. (No6), encoded by B4GALT1.
- 5.4616e-08 prot_Q9NYU1 [extracellular] + pmet_HMR_0925 [Golgi apparatus] → digalactosylceramide [Golgi apparatus] + UDP [Golgi apparatus]. (No7), encoded by UGGT2.
- 5.4616e-08 prot_O60909 [extracellular] + pmet_HMR_0925 [Golgi apparatus] → digalactosylceramide [Golgi apparatus] + UDP [Golgi apparatus]. (No8), encoded by B4GALT2.
- 5.4616e-08 prot_Q9UBX8 [extracellular] + pmet_HMR_0925 [Golgi apparatus] → digalactosylceramide [Golgi apparatus] + UDP [Golgi apparatus]. (No9), encoded by B4GALT6.
- 5.4616e-08 prot_Q86VD9 [extracellular] + pmet_HMR_0925 [Golgi apparatus] → digalactosylceramide [Golgi apparatus] + UDP [Golgi apparatus]. (No10), encoded by PIGZ.
- 7.716e-05 prot_O60513 [extracellular] + pmet_HMR_0925 [Golgi apparatus] → digalactosylceramide [Golgi apparatus] + UDP [Golgi apparatus]. (No11), encoded by B4GALT4.
- 0.024172 prot_P46977 [extracellular] + pmet_HMR_0925 [Golgi apparatus] → digalactosylceramide [Golgi apparatus] + UDP [Golgi apparatus]. (No12), encoded by STT3A.
- 5.4616e-08 prot_Q9NYU2 [extracellular] + pmet_HMR_0925 [Golgi apparatus] → digalactosylceramide [Golgi apparatus] + UDP [Golgi apparatus]. (No13), encoded by UGGT1.
- 5.4616e-08 prot_Q6L9W6 [extracellular] + pmet_HMR_0925 [Golgi apparatus] → digalactosylceramide [Golgi apparatus] + UDP [Golgi apparatus]. (No14), encoded by B4GALNT3.
- 5.4616e-08 prot_Q9H3S5 [extracellular] + pmet_HMR_0925 [Golgi apparatus] → digalactosylceramide [Golgi apparatus] + UDP [Golgi apparatus]. (No15), encoded by PIGM.
- 0.00011201 prot_O15294 [extracellular] + pmet_HMR_0925 [Golgi apparatus] → digalactosylceramide [Golgi apparatus] + UDP [Golgi apparatus]. (No16), encoded by OGT.
- 5.4616e-08 prot_O43286 [extracellular] + pmet_HMR_0925 [Golgi apparatus] → digalactosylceramide [Golgi apparatus] + UDP [Golgi apparatus]. (No17), encoded by B4GALT5.
- 5.4616e-08 prot_O60512 [extracellular] + pmet_HMR_0925 [Golgi apparatus] → digalactosylceramide [Golgi apparatus] + UDP [Golgi apparatus]. (No18), encoded by B4GALT3.
- 5.4616e-08 prot_Q8NCR0 [extracellular] + pmet_HMR_0925 [Golgi apparatus] → digalactosylceramide [Golgi apparatus] + UDP [Golgi apparatus]. (No19), encoded by B3GALNT2.
- 0.0076523 prot_Q8NBL1 [extracellular] + pmet_HMR_0925 [Golgi apparatus] → digalactosylceramide [Golgi apparatus] + UDP [Golgi apparatus]. (No20), encoded by POGLUT1.
- 0.024172 prot_Q8TCJ2 [extracellular] + pmet_HMR_0925 [Golgi apparatus] → digalactosylceramide [Golgi apparatus] + UDP [Golgi apparatus]. (No21), encoded by STT3B.
- 0.0015694 prot_Q9NY97 [extracellular] + pmet_HMR_0925 [Golgi apparatus] → digalactosylceramide [Golgi apparatus] + UDP [Golgi apparatus]. (No22), encoded by B3GNT2.
- 5.4616e-08 prot_Q6P4F1 [extracellular] + pmet_HMR_0925 [Golgi apparatus] → digalactosylceramide [Golgi apparatus] + UDP [Golgi apparatus]. (No23), encoded by POFUT3.
- 5.4616e-08 prot_Q67FW5 [extracellular] + pmet_HMR_0925 [Golgi apparatus] → digalactosylceramide [Golgi apparatus] + UDP [Golgi apparatus]. (No24), encoded by QTGAL.
- 5.4616e-08 prot_Q7Z7M8 [extracellular] + pmet_HMR_0925 [Golgi apparatus] → digalactosylceramide [Golgi apparatus] + UDP [Golgi apparatus]. (No25), encoded by B3GNT8.
- 0.0015694 prot_Q9Y2A9 [extracellular] + pmet_HMR_0925 [Golgi apparatus] → digalactosylceramide [Golgi apparatus] + UDP [Golgi apparatus]. (No26), encoded by B3GNT3.
- 5.4616e-08 prot_Q76KP1 [extracellular] + pmet_HMR_0925 [Golgi apparatus] → digalactosylceramide [Golgi apparatus] + UDP [Golgi apparatus]. (No27), encoded by B4GALNT4.
- 5.4616e-08 prot_Q6Y288 [extracellular] + pmet_HMR_0925 [Golgi apparatus] → digalactosylceramide [Golgi apparatus] + UDP [Golgi apparatus]. (No28), encoded by B3GLCT.
- 5.4616e-08 prot_Q495W5 [extracellular] + pmet_HMR_0925 [Golgi apparatus] → digalactosylceramide [Golgi apparatus] + UDP [Golgi apparatus]. (No29), encoded by POFUT4.
- 5.4616e-08 prot_Q6UX72 [extracellular] + pmet_HMR_0925 [Golgi apparatus] → digalactosylceramide [Golgi apparatus] + UDP [Golgi apparatus]. (No30), encoded by B3GNT9.
- D-galactosyl-N-acylsphingosine + UDP-galactose → pmet_HMR_0924 in the cytosol. (arm), encoded by GLT8D1 or B4GALT7 or PIGV or PIGB or POMGNT1 or B4GALT1 or UGGT2 or B4GALT2 or B4GALT6 or PIGZ or B4GALT4 or STT3A or UGGT1 or B4GALNT3 or PIGM or OGT or B4GALT5 or B4GALT3 or B3GALNT2 or POGLUT1 or STT3B or B3GNT2 or POFUT3 or QTGAL or B3GNT8 or B3GNT3 or B4GALNT4 or B3GLCT or POFUT4 or B3GNT9.
- 5.4616e-08 prot_Q68CQ7 [extracellular] + pmet_HMR_0924 [cytosol] → digalactosylceramide [cytosol] + UDP [cytosol]. (No1), encoded by GLT8D1.
- 5.4616e-08 prot_Q9UBV7 [extracellular] + pmet_HMR_0924 [cytosol] → digalactosylceramide [cytosol] + UDP [cytosol]. (No2), encoded by B4GALT7.
- 5.4616e-08 prot_Q9NUD9 [extracellular] + pmet_HMR_0924 [cytosol] → digalactosylceramide [cytosol] + UDP [cytosol]. (No3), encoded by PIGV.
- 5.4616e-08 prot_Q92521 [extracellular] + pmet_HMR_0924 [cytosol] → digalactosylceramide [cytosol] + UDP [cytosol]. (No4), encoded by PIGB.
- 5.4616e-08 prot_Q8WZA1 [extracellular] + pmet_HMR_0924 [cytosol] → digalactosylceramide [cytosol] + UDP [cytosol]. (No5), encoded by POMGNT1.
- 5.4616e-08 prot_P15291 [extracellular] + pmet_HMR_0924 [cytosol] → digalactosylceramide [cytosol] + UDP [cytosol]. (No6), encoded by B4GALT1.
- 5.4616e-08 prot_Q9NYU1 [extracellular] + pmet_HMR_0924 [cytosol] → digalactosylceramide [cytosol] + UDP [cytosol]. (No7), encoded by UGGT2.
- 5.4616e-08 prot_O60909 [extracellular] + pmet_HMR_0924 [cytosol] → digalactosylceramide [cytosol] + UDP [cytosol]. (No8), encoded by B4GALT2.
- 5.4616e-08 prot_Q9UBX8 [extracellular] + pmet_HMR_0924 [cytosol] → digalactosylceramide [cytosol] + UDP [cytosol]. (No9), encoded by B4GALT6.
- 5.4616e-08 prot_Q86VD9 [extracellular] + pmet_HMR_0924 [cytosol] → digalactosylceramide [cytosol] + UDP [cytosol]. (No10), encoded by PIGZ.
- 7.716e-05 prot_O60513 [extracellular] + pmet_HMR_0924 [cytosol] → digalactosylceramide [cytosol] + UDP [cytosol]. (No11), encoded by B4GALT4.
- 0.024172 prot_P46977 [extracellular] + pmet_HMR_0924 [cytosol] → digalactosylceramide [cytosol] + UDP [cytosol]. (No12), encoded by STT3A.
- 5.4616e-08 prot_Q9NYU2 [extracellular] + pmet_HMR_0924 [cytosol] → digalactosylceramide [cytosol] + UDP [cytosol]. (No13), encoded by UGGT1.
- 5.4616e-08 prot_Q6L9W6 [extracellular] + pmet_HMR_0924 [cytosol] → digalactosylceramide [cytosol] + UDP [cytosol]. (No14), encoded by B4GALNT3.
- 5.4616e-08 prot_Q9H3S5 [extracellular] + pmet_HMR_0924 [cytosol] → digalactosylceramide [cytosol] + UDP [cytosol]. (No15), encoded by PIGM.
- 0.00011201 prot_O15294 [extracellular] + pmet_HMR_0924 [cytosol] → digalactosylceramide [cytosol] + UDP [cytosol]. (No16), encoded by OGT.
- 5.4616e-08 prot_O43286 [extracellular] + pmet_HMR_0924 [cytosol] → digalactosylceramide [cytosol] + UDP [cytosol]. (No17), encoded by B4GALT5.
- 5.4616e-08 prot_O60512 [extracellular] + pmet_HMR_0924 [cytosol] → digalactosylceramide [cytosol] + UDP [cytosol]. (No18), encoded by B4GALT3.
- 5.4616e-08 prot_Q8NCR0 [extracellular] + pmet_HMR_0924 [cytosol] → digalactosylceramide [cytosol] + UDP [cytosol]. (No19), encoded by B3GALNT2.
- 0.0076523 prot_Q8NBL1 [extracellular] + pmet_HMR_0924 [cytosol] → digalactosylceramide [cytosol] + UDP [cytosol]. (No20), encoded by POGLUT1.
- 0.024172 prot_Q8TCJ2 [extracellular] + pmet_HMR_0924 [cytosol] → digalactosylceramide [cytosol] + UDP [cytosol]. (No21), encoded by STT3B.
- 0.0015694 prot_Q9NY97 [extracellular] + pmet_HMR_0924 [cytosol] → digalactosylceramide [cytosol] + UDP [cytosol]. (No22), encoded by B3GNT2.
- 5.4616e-08 prot_Q6P4F1 [extracellular] + pmet_HMR_0924 [cytosol] → digalactosylceramide [cytosol] + UDP [cytosol]. (No23), encoded by POFUT3.
- 5.4616e-08 prot_Q67FW5 [extracellular] + pmet_HMR_0924 [cytosol] → digalactosylceramide [cytosol] + UDP [cytosol]. (No24), encoded by QTGAL.
- 5.4616e-08 prot_Q7Z7M8 [extracellular] + pmet_HMR_0924 [cytosol] → digalactosylceramide [cytosol] + UDP [cytosol]. (No25), encoded by B3GNT8.
- 0.0015694 prot_Q9Y2A9 [extracellular] + pmet_HMR_0924 [cytosol] → digalactosylceramide [cytosol] + UDP [cytosol]. (No26), encoded by B3GNT3.
- 5.4616e-08 prot_Q76KP1 [extracellular] + pmet_HMR_0924 [cytosol] → digalactosylceramide [cytosol] + UDP [cytosol]. (No27), encoded by B4GALNT4.
- 5.4616e-08 prot_Q6Y288 [extracellular] + pmet_HMR_0924 [cytosol] → digalactosylceramide [cytosol] + UDP [cytosol]. (No28), encoded by B3GLCT.
- 5.4616e-08 prot_Q495W5 [extracellular] + pmet_HMR_0924 [cytosol] → digalactosylceramide [cytosol] + UDP [cytosol]. (No29), encoded by POFUT4.
- 5.4616e-08 prot_Q6UX72 [extracellular] + pmet_HMR_0924 [cytosol] → digalactosylceramide [cytosol] + UDP [cytosol]. (No30), encoded by B3GNT9.
- glucosylceramide pool + UDP-galactose → pmet_HMR_0926 in the cytosol. (arm), encoded by GLT8D1 or B4GALT7 or PIGV or PIGB or POMGNT1 or B4GALT1 or UGGT2 or B4GALT2 or B4GALT6 or PIGZ or B4GALT4 or STT3A or UGGT1 or B4GALNT3 or PIGM or OGT or B4GALT5 or B4GALT3 or B3GALNT2 or POGLUT1 or STT3B or B3GNT2 or POFUT3 or QTGAL or B3GNT8 or B3GNT3 or B4GALNT4 or B3GLCT or POFUT4 or B3GNT9.
- 5.4616e-08 prot_Q68CQ7 [extracellular] + pmet_HMR_0926 [cytosol] → LacCer pool [cytosol] + UDP [cytosol]. (No1), encoded by GLT8D1.
- 5.4616e-08 prot_Q9UBV7 [extracellular] + pmet_HMR_0926 [cytosol] → LacCer pool [cytosol] + UDP [cytosol]. (No2), encoded by B4GALT7.
- 5.4616e-08 prot_Q9NUD9 [extracellular] + pmet_HMR_0926 [cytosol] → LacCer pool [cytosol] + UDP [cytosol]. (No3), encoded by PIGV.
- 5.4616e-08 prot_Q92521 [extracellular] + pmet_HMR_0926 [cytosol] → LacCer pool [cytosol] + UDP [cytosol]. (No4), encoded by PIGB.
- 5.4616e-08 prot_Q8WZA1 [extracellular] + pmet_HMR_0926 [cytosol] → LacCer pool [cytosol] + UDP [cytosol]. (No5), encoded by POMGNT1.
- 5.4616e-08 prot_P15291 [extracellular] + pmet_HMR_0926 [cytosol] → LacCer pool [cytosol] + UDP [cytosol]. (No6), encoded by B4GALT1.
- 5.4616e-08 prot_Q9NYU1 [extracellular] + pmet_HMR_0926 [cytosol] → LacCer pool [cytosol] + UDP [cytosol]. (No7), encoded by UGGT2.
- 5.4616e-08 prot_O60909 [extracellular] + pmet_HMR_0926 [cytosol] → LacCer pool [cytosol] + UDP [cytosol]. (No8), encoded by B4GALT2.
- 5.4616e-08 prot_Q9UBX8 [extracellular] + pmet_HMR_0926 [cytosol] → LacCer pool [cytosol] + UDP [cytosol]. (No9), encoded by B4GALT6.
- 5.4616e-08 prot_Q86VD9 [extracellular] + pmet_HMR_0926 [cytosol] → LacCer pool [cytosol] + UDP [cytosol]. (No10), encoded by PIGZ.
- 7.716e-05 prot_O60513 [extracellular] + pmet_HMR_0926 [cytosol] → LacCer pool [cytosol] + UDP [cytosol]. (No11), encoded by B4GALT4.
- 0.024172 prot_P46977 [extracellular] + pmet_HMR_0926 [cytosol] → LacCer pool [cytosol] + UDP [cytosol]. (No12), encoded by STT3A.
- 5.4616e-08 prot_Q9NYU2 [extracellular] + pmet_HMR_0926 [cytosol] → LacCer pool [cytosol] + UDP [cytosol]. (No13), encoded by UGGT1.
- 5.4616e-08 prot_Q6L9W6 [extracellular] + pmet_HMR_0926 [cytosol] → LacCer pool [cytosol] + UDP [cytosol]. (No14), encoded by B4GALNT3.
- 5.4616e-08 prot_Q9H3S5 [extracellular] + pmet_HMR_0926 [cytosol] → LacCer pool [cytosol] + UDP [cytosol]. (No15), encoded by PIGM.
- 0.00011201 prot_O15294 [extracellular] + pmet_HMR_0926 [cytosol] → LacCer pool [cytosol] + UDP [cytosol]. (No16), encoded by OGT.
- 5.4616e-08 prot_O43286 [extracellular] + pmet_HMR_0926 [cytosol] → LacCer pool [cytosol] + UDP [cytosol]. (No17), encoded by B4GALT5.
- 5.4616e-08 prot_O60512 [extracellular] + pmet_HMR_0926 [cytosol] → LacCer pool [cytosol] + UDP [cytosol]. (No18), encoded by B4GALT3.
- 5.4616e-08 prot_Q8NCR0 [extracellular] + pmet_HMR_0926 [cytosol] → LacCer pool [cytosol] + UDP [cytosol]. (No19), encoded by B3GALNT2.
- 0.0076523 prot_Q8NBL1 [extracellular] + pmet_HMR_0926 [cytosol] → LacCer pool [cytosol] + UDP [cytosol]. (No20), encoded by POGLUT1.
- 0.024172 prot_Q8TCJ2 [extracellular] + pmet_HMR_0926 [cytosol] → LacCer pool [cytosol] + UDP [cytosol]. (No21), encoded by STT3B.
- 0.0015694 prot_Q9NY97 [extracellular] + pmet_HMR_0926 [cytosol] → LacCer pool [cytosol] + UDP [cytosol]. (No22), encoded by B3GNT2.
- 5.4616e-08 prot_Q6P4F1 [extracellular] + pmet_HMR_0926 [cytosol] → LacCer pool [cytosol] + UDP [cytosol]. (No23), encoded by POFUT3.
- 5.4616e-08 prot_Q67FW5 [extracellular] + pmet_HMR_0926 [cytosol] → LacCer pool [cytosol] + UDP [cytosol]. (No24), encoded by QTGAL.
- 5.4616e-08 prot_Q7Z7M8 [extracellular] + pmet_HMR_0926 [cytosol] → LacCer pool [cytosol] + UDP [cytosol]. (No25), encoded by B3GNT8.
- 0.0015694 prot_Q9Y2A9 [extracellular] + pmet_HMR_0926 [cytosol] → LacCer pool [cytosol] + UDP [cytosol]. (No26), encoded by B3GNT3.
- 5.4616e-08 prot_Q76KP1 [extracellular] + pmet_HMR_0926 [cytosol] → LacCer pool [cytosol] + UDP [cytosol]. (No27), encoded by B4GALNT4.
- 5.4616e-08 prot_Q6Y288 [extracellular] + pmet_HMR_0926 [cytosol] → LacCer pool [cytosol] + UDP [cytosol]. (No28), encoded by B3GLCT.
- 5.4616e-08 prot_Q495W5 [extracellular] + pmet_HMR_0926 [cytosol] → LacCer pool [cytosol] + UDP [cytosol]. (No29), encoded by POFUT4.
- 5.4616e-08 prot_Q6UX72 [extracellular] + pmet_HMR_0926 [cytosol] → LacCer pool [cytosol] + UDP [cytosol]. (No30), encoded by B3GNT9.
- H2O + sulfatide → pmet_HMR_0790 in the lysosome. (arm), encoded by ARSD or ARSA or ARSL.
- 1.6534e-05 prot_P51689 [extracellular] + pmet_HMR_0790 [lysosome] → D-galactosyl-N-acylsphingosine [lysosome] + sulfate [lysosome]. (No1), encoded by ARSD.
- D-galactosyl-N-acylsphingosine [lysosome] + PAPS [lysosome] + 0.0002572 prot_Q99999 [extracellular] → PAP [lysosome] + sulfatide [lysosome]. (No1), encoded by GAL3ST1.
- 1.6534e-05 prot_P15289 [extracellular] + pmet_HMR_0790 [lysosome] → D-galactosyl-N-acylsphingosine [lysosome] + sulfate [lysosome]. (No2), encoded by ARSA.
- 1.6534e-05 prot_P51690 [extracellular] + pmet_HMR_0790 [lysosome] → D-galactosyl-N-acylsphingosine [lysosome] + sulfate [lysosome]. (No3), encoded by ARSL.

Subsystem: Glycosphingolipid metabolism